Metabolic pathways - Nocardiopsis exhalans (part 2 of 8)
KEGG pathway nex01100
Organism: Nocardiopsis exhalans (Prokaryotes > Bacteria > Actinomycetota > Nocardiopsis)
Genes are placed on KEGG's reference pathway by orthology. The organism may not use every step.

Deoxyribonucleotide biosynthesis, ADP/GDP/CDP/UDP => dATP/dGTP/dCTP/dUTP (module M00053, complete in this genome)
(5) New starting compound: CDP <=> dCDP. dCDP + Thioredoxin disulfide + H2O <=> Thioredoxin + CDP (R02024, EC 1.17.4.1). Catalysed by ribonucleoside-diphosphate reductase alpha chain: NE857_02320, NE857_25085; ribonucleoside-diphosphate reductase beta chain: NE857_02325, NE857_30655.
(6) dCDP <=> dCTP. ATP + dCDP <=> ADP + dCTP (R02326, EC 2.7.4.6). Catalysed by nucleoside-diphosphate kinase: NE857_09080, ndk.
(7) New starting compound: UDP <=> dUDP. dUDP + Thioredoxin disulfide + H2O <=> Thioredoxin + UDP (R02018, EC 1.17.4.1). Catalysed by ribonucleoside-diphosphate reductase alpha chain: NE857_02320, NE857_25085; ribonucleoside-diphosphate reductase beta chain: NE857_02325, NE857_30655.
(8) dUDP <=> dUTP. ATP + dUDP <=> ADP + dUTP (R02331, EC 2.7.4.6). Catalysed by nucleoside-diphosphate kinase: NE857_09080, ndk.

Siroheme biosynthesis, glutamyl-tRNA => siroheme (module M00846, complete in this genome)
(1) L-Glutamyl-tRNA(Glu) <=> (S)-4-Amino-5-oxopentanoate. Reaction R04109 (NE857_31915), as in step 2 of module M00121.
(2) (S)-4-Amino-5-oxopentanoate <=> 5-Aminolevulinate. Reaction R02272 (hemL), as in step 3 of module M00121.
(3) 5-Aminolevulinate <=> Porphobilinogen. Reaction R00036 (hemB), as in step 4 of module M00121.
(4) Porphobilinogen <=> Hydroxymethylbilane. Reaction R00084 (hemC), as in step 5 of module M00121.
(5) Hydroxymethylbilane <=> Uroporphyrinogen III. Reaction R03165 (NE857_17230, NE857_31905), as in step 6 of module M00121.
(6) Uroporphyrinogen III <=> Precorrin 2. 2 S-Adenosyl-L-methionine + Uroporphyrinogen III <=> 2 S-Adenosyl-L-homocysteine + Precorrin 2 (R03194, EC 2.1.1.107). Catalysed by uroporphyrin-III C-methyltransferase / precorrin-2 dehydrogenase / sirohydrochlorin ferrochelatase: cobA (NE857_25755); uroporphyrinogen III methyltransferase / synthase: NE857_31905.
(7) Precorrin 2 <=> Sirohydrochlorin. Precorrin 2 + NAD+ <=> Sirohydrochlorin + NADH + H+ (R03947, EC 1.3.1.76). Catalysed by uroporphyrin-III C-methyltransferase / precorrin-2 dehydrogenase / sirohydrochlorin ferrochelatase: cobA.
(8) Sirohydrochlorin <=> Siroheme. Siroheme + 2 H+ <=> Fe2+ + Sirohydrochlorin (R02864, EC 4.99.1.4). Catalysed by uroporphyrin-III C-methyltransferase / precorrin-2 dehydrogenase / sirohydrochlorin ferrochelatase: cobA.

Pyrimidine deoxyribonucleotide biosynthesis, UDP => dTTP (module M00938, complete in this genome)
(1) UDP <=> dUDP. Reaction R02018 (NE857_02320, NE857_25085, NE857_02325, NE857_30655), as in step 7 of module M00053.
(2) dUDP <=> dUTP. Reaction R02331 (NE857_09080, ndk), as in step 8 of module M00053.
(3) dUTP <=> dUMP. dUTP + H2O <=> dUMP + Diphosphate (R02100, EC 3.6.1.23). Catalysed by dUTP diphosphatase: dut (NE857_20650).
(4) dUMP <=> dTMP. dUMP + 5,10-Methylenetetrahydrofolate <=> Dihydrofolate + dTMP (R02101, EC 2.1.1.45). Catalysed by thymidylate synthase: NE857_09075. Alternatively: 5,10-Methylenetetrahydrofolate + dUMP + NADPH + H+ <=> Tetrahydrofolate + dTMP + NADP+ (R06613, EC 2.1.1.148). Catalysed by thymidylate synthase (FAD): thyX (NE857_13620).
(5) dTMP <=> dTDP. ATP + dTMP <=> ADP + dTDP (R02094, EC 2.7.4.9). Catalysed by dTMP kinase: tmk (NE857_04340), NE857_22170.
(6) dTDP <=> dTTP. ATP + dTDP <=> ADP + dTTP (R02093, EC 2.7.4.6). Catalysed by nucleoside-diphosphate kinase: NE857_09080, ndk.

UDP-MurNAc biosynthesis, Fru-6P => UDP-MurNAc (module M00995, complete in this genome)
(1) D-Fructose 6-phosphate <=> D-Glucosamine 6-phosphate. L-Glutamine + D-Fructose 6-phosphate <=> L-Glutamate + D-Glucosamine 6-phosphate (R00768, EC 2.6.1.16). Catalysed by glutamine---fructose-6-phosphate transaminase (isomerizing): NE857_28075, glmS (NE857_30355).
(2) D-Glucosamine 6-phosphate <=> alpha-D-Glucosamine 1-phosphate. alpha-D-Glucosamine 1-phosphate <=> D-Glucosamine 6-phosphate (R02060, EC 5.4.2.10). Catalysed by phosphoglucosamine mutase: glmM (NE857_05420).
(3) alpha-D-Glucosamine 1-phosphate <=> N-Acetyl-alpha-D-glucosamine 1-phosphate. Acetyl-CoA + alpha-D-Glucosamine 1-phosphate <=> CoA + N-Acetyl-alpha-D-glucosamine 1-phosphate (R05332, EC 2.3.1.157). Catalysed by bifunctional UDP-N-acetylglucosamine pyrophosphorylase / glucosamine-1-phosphate N-acetyltransferase: glmU (NE857_29415).
(4) N-Acetyl-alpha-D-glucosamine 1-phosphate <=> UDP-N-acetyl-alpha-D-glucosamine. UTP + N-Acetyl-alpha-D-glucosamine 1-phosphate <=> Diphosphate + UDP-N-acetyl-alpha-D-glucosamine (R00416, EC 2.7.7.23). Catalysed by bifunctional UDP-N-acetylglucosamine pyrophosphorylase / glucosamine-1-phosphate N-acetyltransferase: glmU.
(5) UDP-N-acetyl-alpha-D-glucosamine <=> UDP-N-acetyl-3-(1-carboxyvinyl)-D-glucosamine. Phosphoenolpyruvate + UDP-N-acetyl-alpha-D-glucosamine <=> UDP-N-acetyl-3-(1-carboxyvinyl)-D-glucosamine + Orthophosphate (R00660, EC 2.5.1.7). Catalysed by UDP-N-acetylglucosamine 1-carboxyvinyltransferase: murA (NE857_02130).
(6) UDP-N-acetyl-3-(1-carboxyvinyl)-D-glucosamine <=> UDP-N-acetylmuramate. UDP-N-acetylmuramate + NAD+ <=> UDP-N-acetyl-3-(1-carboxyvinyl)-D-glucosamine + NADH + H+ (R03191, EC 1.3.1.98). Catalysed by UDP-N-acetylmuramate dehydrogenase: NE857_05130. Alternatively: UDP-N-acetylmuramate + NADP+ <=> UDP-N-acetyl-3-(1-carboxyvinyl)-D-glucosamine + NADPH + H+ (R03192, EC 1.3.1.98). Catalysed by UDP-N-acetylmuramate dehydrogenase: NE857_05130.

Tryptophan biosynthesis, chorismate => tryptophan (module M00023, complete in this genome)
(1) Chorismate <=> Anthranilate. Chorismate + Ammonia <=> Anthranilate + Pyruvate + H2O (R00985, EC 4.1.3.27). Catalysed by anthranilate synthase component II: NE857_12070; anthranilate synthase: NE857_13610. Alternatively: Chorismate + L-Glutamine <=> Anthranilate + Pyruvate + L-Glutamate (R00986, EC 4.1.3.27). Catalysed by anthranilate synthase component II: NE857_12070; anthranilate synthase: NE857_13610.
(2) Anthranilate <=> N-(5-Phospho-D-ribosyl)anthranilate. N-(5-Phospho-D-ribosyl)anthranilate + Diphosphate <=> Anthranilate + 5-Phospho-alpha-D-ribose 1-diphosphate (R01073, EC 2.4.2.18). Catalysed by anthranilate phosphoribosyltransferase: trpD (NE857_23580).
(3) N-(5-Phospho-D-ribosyl)anthranilate <=> 1-(2-Carboxyphenylamino)-1-deoxy-D-ribulose 5-phosphate (R03509, EC 5.3.1.24). Catalysed by phosphoribosyl isomerase A: priA.
(4) 1-(2-Carboxyphenylamino)-1-deoxy-D-ribulose 5-phosphate <=> Indoleglycerol phosphate. 1-(2-Carboxyphenylamino)-1-deoxy-D-ribulose 5-phosphate <=> Indoleglycerol phosphate + CO2 + H2O (R03508, EC 4.1.1.48). Catalysed by indole-3-glycerol phosphate synthase: trpC (NE857_11795).
(5) Indoleglycerol phosphate <=> L-Tryptophan. L-Serine + Indoleglycerol phosphate <=> L-Tryptophan + D-Glyceraldehyde 3-phosphate + H2O (R02722, EC 4.2.1.20). Catalysed by tryptophan synthase alpha chain: trpA (NE857_11805); tryptophan synthase beta chain: trpB (NE857_11800).

Glyoxylate cycle (module M00012, complete in this genome)
(1) Acetyl-CoA + Oxaloacetate <=> Citrate. Reaction R00351 (NE857_03735), as in step 1 of module M00009.
(2) Citrate <=> cis-Aconitate. Reaction R01325 (acnA), as in step 2 of module M00009.
(3) cis-Aconitate <=> Isocitrate. Reaction R01900 (acnA), as in step 2 of module M00009.
(4) Isocitrate <=> Glyoxylate. Isocitrate <=> Succinate + Glyoxylate (R00479, EC 4.1.3.1). Catalysed by isocitrate/methylisocitrate lyase: aceA (NE857_13005).
(5) Acetyl-CoA + Glyoxylate <=> (S)-Malate. (S)-Malate + CoA <=> Acetyl-CoA + H2O + Glyoxylate (R00472, EC 2.3.3.9). Catalysed by malate synthase: aceB (NE857_10490).
(6) (S)-Malate <=> Oxaloacetate. Reaction R00342 (NE857_10910), as in step 10 of module M00009.

Threonine biosynthesis, aspartate => homoserine => threonine (module M00018, complete in this genome)
(1) L-Aspartate <=> 4-Phospho-L-aspartate. Reaction R00480 (NE857_01120), as in step 1 of module M00016.
(2) 4-Phospho-L-aspartate <=> L-Aspartate 4-semialdehyde. Reaction R02291 (NE857_01125), as in step 2 of module M00016.
(3) L-Aspartate 4-semialdehyde <=> L-Homoserine. L-Homoserine + NAD+ <=> L-Aspartate 4-semialdehyde + NADH + H+ (R01773, EC 1.1.1.3). Catalysed by homoserine dehydrogenase: NE857_07845. Alternatively: L-Homoserine + NADP+ <=> L-Aspartate 4-semialdehyde + NADPH + H+ (R01775, EC 1.1.1.3). Catalysed by homoserine dehydrogenase: NE857_07845.
(4) L-Homoserine <=> O-Phospho-L-homoserine. ATP + L-Homoserine <=> ADP + O-Phospho-L-homoserine (R01771, EC 2.7.1.39). Catalysed by homoserine kinase: thrB (NE857_07855).
(5) O-Phospho-L-homoserine <=> L-Threonine. O-Phospho-L-homoserine + H2O <=> L-Threonine + Orthophosphate (R01466, EC 4.2.3.1). Catalysed by threonine synthase: thrC (NE857_07850), thrC (NE857_30740).

Lycopene biosynthesis, geranylgeranyl-PP => lycopene (module M00097, complete in this genome)
(1) Geranylgeranyl diphosphate <=> Prephytoene diphosphate. 2 Geranylgeranyl diphosphate <=> Diphosphate + Prephytoene diphosphate (R02065, EC 2.5.1.32). Catalysed by 15-cis-phytoene synthase: NE857_27020.
(2) Prephytoene diphosphate <=> 15-cis-Phytoene. Prephytoene diphosphate <=> Diphosphate + 15-cis-Phytoene (R04218, EC 2.5.1.32). Catalysed by 15-cis-phytoene synthase: NE857_27020.
(3) 15-cis-Phytoene <=> 15,9'-dicis-Phytofluene. Reaction R09653. No gene is listed for this step.
(4) 15,9'-dicis-Phytofluene <=> 9,15,9'-tricis-zeta-Carotene. Reaction R09654. No gene is listed for this step.
(5) 9,15,9'-tricis-zeta-Carotene <=> 9,9'-dicis-zeta-Carotene. Reaction R09655. No gene is listed for this step.
(6) 9,9'-dicis-zeta-Carotene <=> 7,9,9'-tricis-Neurosporene. Reaction R09656. No gene is listed for this step.
(7) 7,9,9'-tricis-Neurosporene <=> 7,9,7',9'-tetracis-Lycopene. Reaction R09658. No gene is listed for this step.
(8) 7,9,7',9'-tetracis-Lycopene <=> Lycopene. Reaction R07512. No gene is listed for this step.
(9) From the product of step 2: 15-cis-Phytoene <=> all-trans-Phytofluene. 15-cis-Phytoene + Acceptor <=> all-trans-Phytofluene + Reduced acceptor (R09692, EC 1.3.99.28, 1.3.99.29, 1.3.99.31). Catalysed by phytoene desaturase: crtI (NE857_27025).
(10) all-trans-Phytofluene <=> all-trans-zeta-Carotene. all-trans-Phytofluene + Acceptor <=> all-trans-zeta-Carotene + Reduced acceptor (R04787, EC 1.3.99.28, 1.3.99.29, 1.3.99.31). Catalysed by phytoene desaturase: crtI.
(11) all-trans-zeta-Carotene <=> all-trans-Neurosporene. all-trans-zeta-Carotene + Reduced acceptor + Oxygen <=> all-trans-Neurosporene + 2 H2O + Acceptor (R04798, EC 1.3.99.26, 1.3.99.28, 1.3.99.31). Catalysed by phytoene desaturase: crtI.
(12) all-trans-Neurosporene <=> Lycopene. all-trans-Neurosporene + Reduced acceptor + Oxygen <=> Lycopene + Acceptor + 2 H2O (R04800, EC 1.3.99.26, 1.3.99.31). Catalysed by phytoene desaturase: crtI.

Ornithine-ammonia cycle (module M00978, complete in this genome)
(1) Ammonia <=> L-Glutamine. ATP + L-Glutamate + Ammonia <=> ADP + Orthophosphate + L-Glutamine (R00253, EC 6.3.1.2). Catalysed by glutamine synthetase: NE857_12240, glnA (NE857_23785), glnA (NE857_23845).
(2) L-Glutamine <=> Carbamoyl phosphate. 2 ATP + L-Glutamine + HCO3- + H2O <=> 2 ADP + Orthophosphate + L-Glutamate + Carbamoyl phosphate (R00575, EC 6.3.5.5). Catalysed by carbamoyl-phosphate synthase large subunit: carB (NE857_23390), NE857_24880, NE857_25945; carbamoyl-phosphate synthase small subunit: carA (NE857_23395).
(3) Carbamoyl phosphate <=> L-Citrulline. Carbamoyl phosphate + L-Ornithine <=> Orthophosphate + L-Citrulline (R01398, EC 2.1.3.3). Catalysed by ornithine carbamoyltransferase: argF (NE857_23195).
(4) L-Citrulline <=> N-(L-Arginino)succinate. ATP + L-Citrulline + L-Aspartate <=> AMP + Diphosphate + N-(L-Arginino)succinate (R01954, EC 6.3.4.5). Catalysed by argininosuccinate synthase: argG (NE857_26510).
(5) N-(L-Arginino)succinate <=> L-Arginine. N-(L-Arginino)succinate <=> Fumarate + L-Arginine (R01086, EC 4.3.2.1). Catalysed by argininosuccinate lyase: argH (NE857_23185).
(6) L-Arginine <=> CO2 + Ammonia. L-Arginine + 2 H2O <=> L-Ornithine + CO2 + 2 Ammonia (R13308, EC 3.5.3.27). Catalysed by arginine dihydrolase: NE857_17725.

Ornithine biosynthesis, glutamate => ornithine (module M00028, complete in this genome)
(1) L-Glutamate <=> N-Acetyl-L-glutamate. Acetyl-CoA + L-Glutamate <=> CoA + N-Acetyl-L-glutamate (R00259, EC 2.3.1.1). Catalysed by amino-acid N-acetyltransferase: NE857_04550; glutamate N-acetyltransferase / amino-acid N-acetyltransferase: NE857_23210, argJ (NE857_30775); N-acetylglutamate synthase: NE857_24980.
(2) N-Acetyl-L-glutamate <=> N-Acetyl-L-glutamate 5-phosphate. ATP + N-Acetyl-L-glutamate <=> ADP + N-Acetyl-L-glutamate 5-phosphate (R02649, EC 2.7.2.8). Catalysed by acetylglutamate kinase: argB (NE857_23205).
(3) N-Acetyl-L-glutamate 5-phosphate <=> N-Acetyl-L-glutamate 5-semialdehyde. N-Acetyl-L-glutamate 5-semialdehyde + Orthophosphate + NADP+ <=> N-Acetyl-L-glutamate 5-phosphate + NADPH + H+ (R03443, EC 1.2.1.38). Catalysed by N-acetyl-gamma-glutamyl-phosphate reductase: argC (NE857_23215).
(4) N-Acetyl-L-glutamate 5-semialdehyde <=> N-Acetylornithine. N-Acetylornithine + 2-Oxoglutarate <=> N-Acetyl-L-glutamate 5-semialdehyde + L-Glutamate (R02283, EC 2.6.1.11). Catalysed by acetylornithine/N-succinyldiaminopimelate aminotransferase: NE857_23200.
(5) N-Acetylornithine <=> L-Ornithine. N-Acetylornithine + L-Glutamate <=> L-Ornithine + N-Acetyl-L-glutamate (R02282, EC 2.3.1.35). Catalysed by glutamate N-acetyltransferase / amino-acid N-acetyltransferase: NE857_23210, argJ.

Guanine ribonucleotide biosynthesis, IMP => GDP,GTP (module M00050, complete in this genome)
(1) IMP <=> Xanthosine 5'-phosphate. IMP + NAD+ + H2O <=> Xanthosine 5'-phosphate + NADH + H+ (R01130, EC 1.1.1.205). Catalysed by IMP dehydrogenase: NE857_29645, guaB (NE857_29650).
(2) Xanthosine 5'-phosphate <=> GMP. ATP + Xanthosine 5'-phosphate + Ammonia <=> AMP + Diphosphate + GMP (R01230, EC 6.3.5.2). Catalysed by GMP synthase (glutamine-hydrolysing): guaA (NE857_29520). Alternatively: ATP + Xanthosine 5'-phosphate + L-Glutamine + H2O <=> AMP + Diphosphate + GMP + L-Glutamate (R01231, EC 6.3.5.2). Catalysed by GMP synthase (glutamine-hydrolysing): guaA.
(3) GMP <=> GDP. ATP + GMP <=> ADP + GDP (R00332, EC 2.7.4.8). Catalysed by guanylate kinase: gmk (NE857_23365).
(4) GDP <=> GTP. ATP + GDP <=> ADP + GTP (R00330, EC 2.7.4.6). Catalysed by nucleoside-diphosphate kinase: NE857_09080, ndk.

Pyrimidine ribonucleotide biosynthesis, UMP => UDP/UTP,CDP/CTP (module M00052, complete in this genome)
(1) UMP <=> UDP. ATP + UMP <=> ADP + UDP (R00158, EC 2.7.4.22). Catalysed by uridylate kinase: pyrH (NE857_07390).
(2) UDP <=> UTP. ATP + UDP <=> ADP + UTP (R00156, EC 2.7.4.6). Catalysed by nucleoside-diphosphate kinase: NE857_09080, ndk.
(3) UTP <=> CTP. ATP + UTP + Ammonia <=> ADP + Orthophosphate + CTP (R00571, EC 6.3.4.2). Catalysed by CTP synthase: NE857_12000. Alternatively: ATP + UTP + L-Glutamine + H2O <=> ADP + Orthophosphate + CTP + L-Glutamate (R00573, EC 6.3.4.2). Catalysed by CTP synthase: NE857_12000.
(4) CTP <=> CDP. ATP + CDP <=> ADP + CTP (R00570, EC 2.7.4.6). Catalysed by nucleoside-diphosphate kinase: NE857_09080, ndk.

Ectoine biosynthesis, aspartate => ectoine (module M00033, complete in this genome)
(1) L-Aspartate <=> 4-Phospho-L-aspartate. Reaction R00480 (NE857_01120), as in step 1 of module M00016.
(2) 4-Phospho-L-aspartate <=> L-Aspartate 4-semialdehyde. Reaction R02291 (NE857_01125), as in step 2 of module M00016.
(3) L-Aspartate 4-semialdehyde <=> L-2,4-Diaminobutanoate. L-Glutamate + L-Aspartate 4-semialdehyde <=> 2-Oxoglutarate + L-2,4-Diaminobutanoate (R06977, EC 2.6.1.76). Catalysed by diaminobutyrate-2-oxoglutarate transaminase: ectB (NE857_06035).
(4) L-2,4-Diaminobutanoate <=> N(gamma)-Acetyldiaminobutyrate. L-2,4-Diaminobutanoate + Acetyl-CoA <=> N(gamma)-Acetyldiaminobutyrate + CoA (R06978, EC 2.3.1.178). Catalysed by L-2,4-diaminobutyric acid acetyltransferase: ectA (NE857_06030).
(5) N(gamma)-Acetyldiaminobutyrate <=> Ectoine. N(gamma)-Acetyldiaminobutyrate <=> H2O + Ectoine (R06979, EC 4.2.1.108). Catalysed by L-ectoine synthase: NE857_06040.

Pantothenate biosynthesis, valine/L-aspartate => pantothenate (module M00119, complete in this genome)
(1) L-Valine <=> 3-Methyl-2-oxobutanoic acid. Reaction R01214 (NE857_06950, NE857_24255), as in step 5 of module M00019.
(2) 3-Methyl-2-oxobutanoic acid <=> 2-Dehydropantoate. 5,10-Methylenetetrahydrofolate + 3-Methyl-2-oxobutanoic acid + H2O <=> Tetrahydrofolate + 2-Dehydropantoate (R01226, EC 2.1.2.11). Catalysed by 3-methyl-2-oxobutanoate hydroxymethyltransferase: panB (NE857_23910).
(3) 2-Dehydropantoate <=> (R)-Pantoate. (R)-Pantoate + NADP+ <=> 2-Dehydropantoate + NADPH + H+ (R02472, EC 1.1.1.169). Catalysed by 2-dehydropantoate 2-reductase: NE857_18510.
(4) New starting compound: L-Aspartate <=> beta-Alanine. L-Aspartate <=> beta-Alanine + CO2 (R00489, EC 4.1.1.11, 4.1.1.15). Catalysed by aspartate 1-decarboxylase: NE857_13905; glutamate decarboxylase: NE857_03695.
(5) (R)-Pantoate + beta-Alanine <=> Pantothenate. ATP + (R)-Pantoate + beta-Alanine <=> AMP + Diphosphate + Pantothenate (R02473, EC 6.3.2.1). Catalysed by pantoate--beta-alanine ligase: panC (NE857_04525).

Coenzyme A biosynthesis, pantothenate => CoA (module M00120, complete in this genome)
(1) Pantothenate <=> D-4'-Phosphopantothenate. ATP + Pantothenate <=> ADP + D-4'-Phosphopantothenate (R03018, EC 2.7.1.33). Catalysed by type I pantothenate kinase: coaA (NE857_30350); type III pantothenate kinase: NE857_04535.
(2) D-4'-Phosphopantothenate <=> (R)-4'-Phosphopantothenoyl-L-cysteine. CTP + D-4'-Phosphopantothenate + L-Cysteine <=> CMP + Diphosphate + (R)-4'-Phosphopantothenoyl-L-cysteine (R04231, EC 6.3.2.5). Catalysed by phosphopantothenoylcysteine decarboxylase / phosphopantothenate---cysteine ligase: coaBC (NE857_23355).
(3) (R)-4'-Phosphopantothenoyl-L-cysteine <=> Pantetheine 4'-phosphate. (R)-4'-Phosphopantothenoyl-L-cysteine <=> Pantetheine 4'-phosphate + CO2 (R03269, EC 4.1.1.36). Catalysed by phosphopantothenoylcysteine decarboxylase / phosphopantothenate---cysteine ligase: coaBC.
(4) Pantetheine 4'-phosphate <=> Dephospho-CoA. ATP + Pantetheine 4'-phosphate <=> Diphosphate + Dephospho-CoA (R03035, EC 2.7.7.3). Catalysed by pantetheine-phosphate adenylyltransferase: coaD (NE857_07170).
(5) Dephospho-CoA <=> CoA. ATP + Dephospho-CoA <=> ADP + CoA (R00130, EC 2.7.1.24). Catalysed by dephospho-CoA kinase: coaE (NE857_11965).

GABA (gamma-Aminobutyrate) shunt (module M00027, complete in this genome)
(1) L-Glutamate <=> 4-Aminobutanoate. L-Glutamate <=> 4-Aminobutanoate + CO2 (R00261, EC 4.1.1.15). Catalysed by glutamate decarboxylase: NE857_03695.
(2) 4-Aminobutanoate <=> Succinate semialdehyde. 4-Aminobutanoate + 2-Oxoglutarate <=> Succinate semialdehyde + L-Glutamate (R01648, EC 2.6.1.19). Catalysed by 4-aminobutyrate aminotransferase: NE857_01375, NE857_27525; 4-aminobutyrate aminotransferase / (S)-3-amino-2-methylpropionate transaminase / 5-aminovalerate transaminase: gabT (NE857_27510).
(3) Succinate semialdehyde <=> Succinate. Succinate semialdehyde + NAD+ + H2O <=> Succinate + NADH + H+ (R00713, EC 1.2.1.16). Catalysed by succinate-semialdehyde dehydrogenase / glutarate-semialdehyde dehydrogenase: NE857_01370. Alternatively: Succinate semialdehyde + NADP+ + H2O <=> Succinate + NADPH + H+ (R00714, EC 1.2.1.16, 1.2.1.79). Catalysed by succinate-semialdehyde dehydrogenase / glutarate-semialdehyde dehydrogenase: NE857_01370.

Adenine ribonucleotide biosynthesis, IMP => ADP,ATP (module M00049, complete in this genome)
(1) IMP <=> N6-(1,2-Dicarboxyethyl)-AMP. GTP + IMP + L-Aspartate <=> GDP + Orthophosphate + N6-(1,2-Dicarboxyethyl)-AMP (R01135, EC 6.3.4.4). Catalysed by adenylosuccinate synthase: NE857_02145, NE857_11195.
(2) N6-(1,2-Dicarboxyethyl)-AMP <=> AMP. N6-(1,2-Dicarboxyethyl)-AMP <=> Fumarate + AMP (R01083, EC 4.3.2.2). Catalysed by adenylosuccinate lyase: purB.
(3) AMP <=> ADP. ATP + AMP <=> 2 ADP (R00127, EC 2.7.4.3). Catalysed by adenylate kinase: NE857_05350.
(4) ADP <=> ATP. ATP + NDP <=> ADP + Nucleoside triphosphate (R00331, EC 2.7.4.6). Catalysed by nucleoside-diphosphate kinase: NE857_09080, ndk.

Entner-Doudoroff pathway, glucose-6P => glyceraldehyde-3P + pyruvate (module M00008, complete in this genome)
(1) beta-D-Glucose 6-phosphate <=> D-Glucono-1,5-lactone 6-phosphate. Reaction R02736 (zwf), as in step 1 of module M00004.
(2) D-Glucono-1,5-lactone 6-phosphate <=> 6-Phospho-D-gluconate. Reaction R02035 (pgl), as in step 2 of module M00004.
(3) 6-Phospho-D-gluconate <=> 2-Dehydro-3-deoxy-6-phospho-D-gluconate. 6-Phospho-D-gluconate <=> 2-Dehydro-3-deoxy-6-phospho-D-gluconate + H2O (R02036, EC 4.2.1.12). Catalysed by phosphogluconate dehydratase: edd (NE857_01620).
(4) 2-Dehydro-3-deoxy-6-phospho-D-gluconate <=> D-Glyceraldehyde 3-phosphate + Pyruvate (R05605, EC 4.1.2.14). Catalysed by 2-dehydro-3-deoxyphosphogluconate aldolase / (4S)-4-hydroxy-2-oxoglutarate aldolase: eda (NE857_01625).

Glycine cleavage system (module M00621, complete in this genome)
(1) Glycine + Lipoylprotein <=> [Protein]-S8-aminomethyldihydrolipoyllysine + CO2 (R03425, EC 1.4.4.2). Catalysed by glycine cleavage system P protein (glycine dehydrogenase): gcvP (NE857_13725).
(2) [Protein]-S8-aminomethyldihydrolipoyllysine + Tetrahydrofolate <=> Dihydrolipoylprotein + 5,10-Methylenetetrahydrofolate + Ammonia (R04125, EC 2.1.2.10). Catalysed by glycine cleavage system T protein (aminomethyltransferase): gcvT (NE857_08405).
(3) Dihydrolipoylprotein <=> Lipoylprotein. Dihydrolipoylprotein + NAD+ <=> Lipoylprotein + NADH + H+ (R03815, EC 1.8.1.4). Catalysed by dihydrolipoyl dehydrogenase: lpdA.
(4) From the substrate of step 2: Glycine + Tetrahydrofolate <=> Ammonia + 5,10-Methylenetetrahydrofolate. Glycine + Tetrahydrofolate + NAD+ <=> 5,10-Methylenetetrahydrofolate + Ammonia + CO2 + NADH + H+ (R01221, EC 1.4.1.27). Catalysed by glycine cleavage system P protein (glycine dehydrogenase): gcvP; dihydrolipoyl dehydrogenase: lpdA; glycine cleavage system T protein (aminomethyltransferase): gcvT; glycine cleavage system H protein: gcvH (NE857_08400).

Galactose degradation, Leloir pathway, galactose => alpha-D-glucose-1P (module M00632, complete in this genome)
(1) D-Galactose <=> alpha-D-Galactose (R10619, EC 5.1.3.3). Catalysed by aldose 1-epimerase: NE857_11355.
(2) alpha-D-Galactose <=> alpha-D-Galactose 1-phosphate. ATP + alpha-D-Galactose <=> ADP + alpha-D-Galactose 1-phosphate (R01092, EC 2.7.1.6). Catalysed by galactokinase: galK (NE857_04060), NE857_29260.
(3) alpha-D-Galactose 1-phosphate + UDP-glucose <=> UDP-alpha-D-galactose + D-Glucose 1-phosphate. UDP-glucose + alpha-D-Galactose 1-phosphate <=> D-Glucose 1-phosphate + UDP-alpha-D-galactose (R00955, EC 2.7.7.12). Catalysed by UDPglucose--hexose-1-phosphate uridylyltransferase: galT (NE857_04070).
(4) UDP-alpha-D-galactose <=> UDP-glucose. UDP-glucose <=> UDP-alpha-D-galactose (R00291, EC 5.1.3.2). Catalysed by UDP-glucose 4-epimerase: galE (NE857_04065), galE (NE857_29525), NE857_31850.

Leucine biosynthesis, 2-oxoisovalerate => 2-oxoisocaproate (module M00432, complete in this genome)
(1) 3-Methyl-2-oxobutanoic acid + Acetyl-CoA <=> alpha-Isopropylmalate. alpha-Isopropylmalate + CoA <=> Acetyl-CoA + 3-Methyl-2-oxobutanoic acid + H2O (R01213, EC 2.3.3.13). Catalysed by 2-isopropylmalate synthase: cimA (NE857_06960), leuA (NE857_10725).
(2) alpha-Isopropylmalate => (2R,3S)-3-Isopropylmalate. alpha-Isopropylmalate <=> 2-Isopropylmaleate + H2O (R03968, EC 4.2.1.33). Catalysed by 3-isopropylmalate/(R)-2-methylmalate dehydratase large subunit: leuC (NE857_07055); 3-isopropylmalate/(R)-2-methylmalate dehydratase small subunit: leuD (NE857_07060). Then: (2R,3S)-3-Isopropylmalate <=> 2-Isopropylmaleate + H2O (R04001, EC 4.2.1.33). Catalysed by 3-isopropylmalate/(R)-2-methylmalate dehydratase large subunit: leuC; 3-isopropylmalate/(R)-2-methylmalate dehydratase small subunit: leuD.
(3) (2R,3S)-3-Isopropylmalate <=> 4-Methyl-2-oxopentanoate. (2R,3S)-3-Isopropylmalate + NAD+ <=> (2S)-2-Isopropyl-3-oxosuccinate + NADH + H+ (R04426, EC 1.1.1.85). Catalysed by 3-isopropylmalate dehydrogenase: NE857_06945. Then: 4-Methyl-2-oxopentanoate + CO2 <=> (2S)-2-Isopropyl-3-oxosuccinate (R01652). Non-enzymatic.

Lipoic acid biosynthesis, plants and bacteria, octanoyl-ACP => dihydrolipoyl-E2/H (module M00881, complete in this genome)
(1) Octanoyl-[acp] <=> [Lipoyl-carrier protein E2]-N6-octanoyl-L-lysine. Octanoyl-[acp] + Lipoyl-carrier protein E2 <=> [Lipoyl-carrier protein E2]-N6-octanoyl-L-lysine + Acyl-carrier protein (R12427, EC 2.3.1.181). Catalysed by lipoyl(octanoyl) transferase: lipB (NE857_23740).
(2) [Lipoyl-carrier protein E2]-N6-octanoyl-L-lysine <=> Enzyme N6-(dihydrolipoyl)lysine. [Lipoyl-carrier protein E2]-N6-octanoyl-L-lysine + [Fe-S] cluster scaffold protein carrying a [4Fe-4S]2+ cluster + 2 S-Adenosyl-L-methionine + 2 Reduced [2Fe-2S] ferredoxin + 8 H+ <=> Enzyme N6-(dihydrolipoyl)lysine + [Fe-S] cluster scaffold protein + 2 Hydrogen sulfide + 4 Fe2+ + 2 L-Methionine + 2 5'-Deoxyadenosine + 2 Oxidized [2Fe-2S] ferredoxin (R12423, EC 2.8.1.8). Catalysed by lipoyl synthase: lipA (NE857_23745).
(3) From the substrate of step 1: Octanoyl-[acp] <=> [Glycine cleavage system H]-N6-octanoyl-L-lysine. Octanoyl-[acp] + Glycine cleavage system H <=> [Glycine cleavage system H]-N6-octanoyl-L-lysine + Acyl-carrier protein (R12428, EC 2.3.1.181). Catalysed by lipoyl(octanoyl) transferase: lipB.
(4) [Glycine cleavage system H]-N6-octanoyl-L-lysine <=> Dihydrolipoylprotein. [Glycine cleavage system H]-N6-octanoyl-L-lysine + [Fe-S] cluster scaffold protein carrying a [4Fe-4S]2+ cluster + 2 S-Adenosyl-L-methionine + 2 Reduced [2Fe-2S] ferredoxin + 8 H+ <=> Dihydrolipoylprotein + [Fe-S] cluster scaffold protein + 2 Hydrogen sulfide + 4 Fe2+ + 2 L-Methionine + 2 5'-Deoxyadenosine + 2 Oxidized [2Fe-2S] ferredoxin (R12424, EC 2.8.1.8). Catalysed by lipoyl synthase: lipA.

Proline metabolism (module M00972, complete in this genome)
(1) L-Ornithine <=> L-Glutamate 5-semialdehyde. L-Ornithine + 2-Oxoglutarate <=> L-Glutamate 5-semialdehyde + L-Glutamate (R00667, EC 2.6.1.13). Catalysed by ornithine--oxo-acid transaminase: rocD (NE857_10070).
(2) L-Glutamate 5-semialdehyde <=> (S)-1-Pyrroline-5-carboxylate. L-Glutamate 5-semialdehyde <=> (S)-1-Pyrroline-5-carboxylate + H2O (R03314). Non-enzymatic.
(3) (S)-1-Pyrroline-5-carboxylate <=> L-Proline. L-Proline + NAD+ <=> (S)-1-Pyrroline-5-carboxylate + NADH + H+ (R01248, EC 1.5.1.2). Catalysed by pyrroline-5-carboxylate reductase: proC (NE857_04610). Alternatively: L-Proline + NADP+ <=> (S)-1-Pyrroline-5-carboxylate + NADPH + H+ (R01251, EC 1.5.1.2). Catalysed by pyrroline-5-carboxylate reductase: proC.
(4) L-Proline <=> (S)-1-Pyrroline-5-carboxylate. L-Proline + Quinone <=> (S)-1-Pyrroline-5-carboxylate + Hydroquinone (R01253, EC 1.5.5.2). Catalysed by proline dehydrogenase: NE857_06325.

Serine biosynthesis, glycerate-3P => serine (module M00020, complete in this genome)
(1) 3-Phospho-D-glycerate <=> 3-Phosphonooxypyruvate. 3-Phospho-D-glycerate + NAD+ <=> 3-Phosphonooxypyruvate + NADH + H+ (R01513, EC 1.1.1.95). Catalysed by D-3-phosphoglycerate dehydrogenase / 2-oxoglutarate reductase: serA (NE857_06920).
(2) 3-Phosphonooxypyruvate <=> O-Phospho-L-serine. O-Phospho-L-serine + 2-Oxoglutarate <=> 3-Phosphonooxypyruvate + L-Glutamate (R04173, EC 2.6.1.52). Catalysed by phosphoserine aminotransferase: serC (NE857_30480).
(3) O-Phospho-L-serine <=> L-Serine. O-Phospho-L-serine + H2O <=> L-Serine + Orthophosphate (R00582, EC 3.1.3.3). Catalysed by phosphoserine phosphatase: serB (NE857_33660).

C10-C20 isoprenoid biosynthesis, bacteria (module M00364, complete in this genome)
(1) Dimethylallyl diphosphate + Isopentenyl diphosphate <=> Geranyl diphosphate. Dimethylallyl diphosphate + Isopentenyl diphosphate <=> Diphosphate + Geranyl diphosphate (R01658, EC 2.5.1.1). Catalysed by geranylgeranyl diphosphate synthase, type I: NE857_23430, NE857_26425, NE857_27030.
(2) Geranyl diphosphate + Isopentenyl diphosphate <=> trans,trans-Farnesyl diphosphate. Geranyl diphosphate + Isopentenyl diphosphate <=> Diphosphate + trans,trans-Farnesyl diphosphate (R02003, EC 2.5.1.10). Catalysed by geranylgeranyl diphosphate synthase, type I: NE857_23430, NE857_26425, NE857_27030.
(3) trans,trans-Farnesyl diphosphate + Isopentenyl diphosphate <=> Geranylgeranyl diphosphate. trans,trans-Farnesyl diphosphate + Isopentenyl diphosphate <=> Diphosphate + Geranylgeranyl diphosphate (R02061, EC 2.5.1.29). Catalysed by geranylgeranyl diphosphate synthase, type I: NE857_23430, NE857_26425, NE857_27030.

Proline biosynthesis, glutamate => proline (module M00015, complete in this genome)
(1) L-Glutamate <=> L-Glutamyl 5-phosphate. ATP + L-Glutamate <=> ADP + L-Glutamyl 5-phosphate (R00239, EC 2.7.2.11). Catalysed by glutamate 5-kinase: proB (NE857_25435).
(2) L-Glutamyl 5-phosphate <=> L-Glutamate 5-semialdehyde. L-Glutamate 5-semialdehyde + Orthophosphate + NADP+ <=> L-Glutamyl 5-phosphate + NADPH + H+ (R03313, EC 1.2.1.41). Catalysed by glutamate-5-semialdehyde dehydrogenase: NE857_25385.
(3) L-Glutamate 5-semialdehyde <=> (S)-1-Pyrroline-5-carboxylate. L-Glutamate 5-semialdehyde <=> (S)-1-Pyrroline-5-carboxylate + H2O (R03314). Non-enzymatic.
(4) (S)-1-Pyrroline-5-carboxylate <=> L-Proline. Reaction R01251 (proC), as in step 3 of module M00972.

Propanoyl-CoA metabolism, propanoyl-CoA => succinyl-CoA (module M00741, complete in this genome)
(1) Propanoyl-CoA <=> (S)-Methylmalonyl-CoA. ATP + Propanoyl-CoA + HCO3- <=> ADP + Orthophosphate + (S)-Methylmalonyl-CoA (R01859, EC 6.4.1.3). Catalysed by acetyl-CoA/propionyl-CoA/long-chain acyl-CoA carboxylase, biotin carboxylase, biotin carboxyl carrier protein: NE857_29205; propionyl-CoA/long-chain acyl-CoA carboxylase carboxyl transferase subunit: NE857_29195; acyl-CoA carboxylase epsilon subunit: NE857_29200.
(2) (S)-Methylmalonyl-CoA <=> (R)-Methylmalonyl-CoA. (R)-Methylmalonyl-CoA <=> (S)-Methylmalonyl-CoA (R02765, EC 5.1.99.1). Catalysed by methylmalonyl-CoA/ethylmalonyl-CoA epimerase: mce (NE857_08020).
(3) (R)-Methylmalonyl-CoA <=> Succinyl-CoA (R00833, EC 5.4.99.2). Catalysed by methylmalonyl-CoA mutase: scpA (NE857_32420), NE857_32425.

Dissimilatory nitrate reduction, nitrate => ammonia (module M00530, complete in this genome)
(1) Nitrate <=> Nitrite. Nitrite + Acceptor + H2O <=> Nitrate + Reduced acceptor (R00798, EC 1.7.99.-). Catalysed by assimilatory nitrate reductase electron transfer subunit: NE857_17155; nitrate reductase / nitrite oxidoreductase, alpha subunit: NE857_03620; nitrate reductase / nitrite oxidoreductase, beta subunit: narH (NE857_03625); assimilatory nitrate reductase catalytic subunit: NE857_17150; nitrate reductase gamma subunit: narI (NE857_03635). Alternatively: Nitrate + Hydroquinone <=> Nitrite + Quinone + H2O (R09497, EC 1.7.5.1). Catalysed by nitrate reductase / nitrite oxidoreductase, alpha subunit: NE857_03620; nitrate reductase / nitrite oxidoreductase, beta subunit: narH; nitrate reductase gamma subunit: narI.
(2) Nitrite <=> Ammonia. Ammonia + 3 NAD+ + 2 H2O <=> Nitrite + 3 NADH + 3 H+ (R00787, EC 1.7.1.15). Catalysed by nitrite reductase (NADH) large subunit: nirB (NE857_17220); nitrite reductase (NADH) small subunit: nirD (NE857_17225).

Pyruvate oxidation, pyruvate => acetyl-CoA (module M00307, complete in this genome)
(1) Pyruvate + Thiamin diphosphate => 2-(alpha-Hydroxyethyl)thiamine diphosphate. Pyruvate + Thiamin diphosphate <=> 2-(alpha-Hydroxyethyl)thiamine diphosphate + CO2 (R00014, EC 1.2.4.1, 2.2.1.6). Catalysed by pyruvate dehydrogenase E1 component subunit alpha: pdhA (NE857_01280); pyruvate dehydrogenase E1 component subunit beta: NE857_01275; acetolactate synthase I/II/III large subunit: NE857_06905, NE857_11595, NE857_17705; acetolactate synthase I/III small subunit: ilvN.
(2) 2-(alpha-Hydroxyethyl)thiamine diphosphate + Enzyme N6-(lipoyl)lysine <=> [Dihydrolipoyllysine-residue acetyltransferase] S-acetyldihydrolipoyllysine + Thiamin diphosphate (R03270, EC 1.2.4.1). Catalysed by pyruvate dehydrogenase E1 component subunit alpha: pdhA; pyruvate dehydrogenase E1 component subunit beta: NE857_01275.
(3) [Dihydrolipoyllysine-residue acetyltransferase] S-acetyldihydrolipoyllysine => Acetyl-CoA + Enzyme N6-(dihydrolipoyl)lysine. Acetyl-CoA + Enzyme N6-(dihydrolipoyl)lysine <=> CoA + [Dihydrolipoyllysine-residue acetyltransferase] S-acetyldihydrolipoyllysine (R02569, EC 2.3.1.12). Catalysed by pyruvate dehydrogenase E2 component (dihydrolipoyllysine-residue acetyltransferase): NE857_01270, sucB (NE857_23725).
